Bacteroides_36 (cgj-tang/MAMBO_MCMC_run): Nicotinate and nicotinamide metabolism
Organism: an organism or community that the file does not name
12 reactions and 10 genes.
The model file names no subsystems; reactions are grouped by the subsystem or pathway that their identifiers have in BiGG, VMH, KEGG or MetaCyc, so a group may be only a fragment of its pathway.

1. L-aspartate oxidase (rxn00338_c0), EC 1.4.3.16
   O2 + L-Aspartate => H2O2 + H+ + Iminoaspartate  (cytosol_0)
   Genes: kb|g.1754.peg.10

2. quinolinate synthase (rxn02988_c0), EC 2.5.1.72
   Glycerone-phosphate + Iminoaspartate => 2 H2O + Phosphate + H+ + Quinolinate  (cytosol_0)
   Genes: kb|g.1754.peg.128

3. Nicotinate-nucleotide:pyrophosphate phosphoribosyltransferase (rxn02402_c0), EC 2.4.2.19
   2 H+ + PRPP + Quinolinate => CO2 + PPi + Nicotinate ribonucleotide  (cytosol_0)
   Genes: kb|g.1754.peg.1435

4. ATP:nicotinamide-nucleotide adenylyltransferase (rxn02155_c0), EC 2.7.7.1, 2.7.7.18
   ATP + Nicotinate ribonucleotide <=> PPi + Deamido-NAD  (cytosol_0)
   Genes: kb|g.1754.peg.2432

5. Deamino-NAD+:ammonia ligase (AMP-forming) (rxn00138_c0), EC 6.3.1.5, 6.3.5.1
   ATP + NH3 + Deamido-NAD => NAD + PPi + AMP  (cytosol_0)
   Genes: kb|g.1754.peg.1266

6. Deamido-NAD+:L-glutamine amido-ligase (AMP-forming) (rxn00190_c0), EC 6.3.5.1
   H2O + ATP + L-Glutamine + Deamido-NAD => NAD + PPi + AMP + L-Glutamate  (cytosol_0)
   Genes: kb|g.1754.peg.1266

7. Nicotinate D-ribonucleotide phosphohydrolase (rxn02400_c0), EC 3.1.3.5
   H2O + Nicotinate ribonucleotide => Phosphate + H+ + Nicotinate D-ribonucleoside  (cytosol_0)
   Genes: kb|g.1754.peg.1050

8. Nicotinate D-ribonucleoside:orthophosphate ribosyltransferase (rxn01647_c0), EC 2.4.2.1
   Phosphate + Nicotinate D-ribonucleoside <=> Niacin + Ribose 1-phosphate  (cytosol_0)
   Genes: (kb|g.1754.peg.473) or (kb|g.1754.peg.2989)

9. Nicotinate D-ribonucleotide:pyrophosphate phosphoribosyltransferase (rxn01265_c0), EC 2.4.2.11
   PPi + Nicotinate ribonucleotide <=> H+ + PRPP + Niacin  (cytosol_0)
   Genes: kb|g.1754.peg.360

10. N-Ribosylnicotinamide:orthophosphate ribosyltransferase (rxn01646_c0), EC 2.4.2.1
   Phosphate + N-Ribosylnicotinamide <=> Nicotinamide + Ribose 1-phosphate  (cytosol_0)
   Genes: (kb|g.1754.peg.473) or (kb|g.1754.peg.2989)

11. Nicotinamide ribonucleotide phosphohydrolase (rxn01670_c0), EC 3.1.3.5
   H2O + Nicotinamide ribonucleotide => Phosphate + H+ + N-Ribosylnicotinamide  (cytosol_0)
   Genes: kb|g.1754.peg.1050

12. ATP:NAD+ 2'-phosphotransferase (rxn00077_c0), EC 2.7.1.23
   ATP + NAD <=> NADP + ADP  (cytosol_0)
   Genes: kb|g.1754.peg.2392